One subsystem of pfal_Ook (Chenmengpin/computational-biology), a genome-scale metabolic model of Plasmodium falciparum 3D7: 4 reactions and 4 genes.

1. inorganic diphosphatase, EC 3.6.1.25
   H2O + Diphosphate → H+ + 2 Phosphate  (cytosol)
   Genes: PPase or VP2 or VP1

2. inorganic triphosphatase
   H2O + Inorganictriphosphate → H+ + Phosphate + Diphosphate  (cytosol)
   Genes: PF3D7_1402000

3. inorganic diphosphatase
   H2O + Diphosphate → H+ + 2 Phosphate  (apicoplast)
   Genes: PPase or VP2 or VP1

4. inorganic diphosphatase, EC 3.6.1.1
   H2O + Diphosphate → H+ + 2 Phosphate  (mitochondria)
   Genes: PPase or VP2 or VP1

Subsystem: Inorganic Ion Transport and Metabolism